Arginine and proline metabolism in Lactobacillus acidophilus CFH
Subsystem of Lactobacillus acidophilus CFH (Tjmoutinho/Lactobacillus), a genome-scale metabolic model of Lactobacillus acidophilus CFH. It holds 3 reactions and 3 genes.
The model file names no subsystems; reactions are grouped by the subsystem or pathway that their identifiers have in BiGG, VMH, KEGG or MetaCyc, so a group may be only a fragment of its pathway.

1. L-glutamate 5-semialdehyde dehydratase (spontaneous)
   L-Glutamate5-semialdehyde -> H2O + H+ + 1-Pyrroline-5-carboxylate  (cytosol)

2. L-Arginine amidinohydrolase, EC 3.5.3.1
   H2O + L-Arginine -> Ornithine + Urea  (cytosol)
   Genes: 1421011_._3_._peg_._292 or 1421011_._3_._peg_._941

3. L-ornithine carboxy-lyase (putrescine-forming), EC 4.1.1.17
   Ornithine + H+ -> CO2 + Putrescine  (cytosol)
   Genes: 1421011_._3_._peg_._821

Genes: 1421011_._3_._peg_._821, 1421011_._3_._peg_._292, 1421011_._3_._peg_._941